Organism: Escherichia coli (strain ATCC 8739 / DSM 1576 / Crooks)
Category: Metabolite Pathway / Metabolic

## Summary
Phospholipids are membrane components in E. coli. The major phospholipids of E. coli are phosphatidylethanolamine, phosphatidylglycerol, and cardiolipin. All phospholipids contain sn-glycerol-3-phosphate esterified with fatty acids at the sn-1 and sn-2 positions. The reaction starts from a glycerone phosphate (dihydroxyacetone phosphate) produced in glycolysis. The glycerone phosphate is transformed into an sn-glycerol 3-phosphate (glycerol 3 phosphate) by NADPH-driven glycerol-3-phosphate dehydrogenase. sn-Glycerol 3-phosphate is transformed to a 1-acyl-sn-glycerol 3-phosphate (lysophosphatidic acid). This can be achieved by an sn-glycerol-3-phosphate acyltransferase that interacts either with a long-chain acyl-CoA or with an acyl-[acp]. The 1-acyl-sn-glycerol 3-phosphate is transformed into a 1,2-diacyl-sn-glycerol 3-phosphate (phosphatidic acid) through a 1-acylglycerol-3-phosphate O-acyltransferase. This compound is then converted into a CPD-diacylglycerol through a CTP phosphatidate cytididyltransferase. CPD-diacylglycerol can be transformed either into an L-1-phosphatidylserine or an L-1-phosphatidylglycerol-phosphate through a phosphatidylserine synthase or a phosphatidylglycerophosphate synthase, respectively. The L-1-phosphatidylserine transforms into L-1-phosphatidylethanolamine through a phosphatidylserine decarboxylase. On the other hand, L-1-phosphatidylglycerol-phosphate gets transformed into an L-1-phosphatidyl-glycerol through a phosphatidylglycerophosphatase. These 2 products combine to produce a cardiolipin and an ethanolamine. The L-1 phosphatidyl-glycerol can also interact with cardiolipin synthase resulting in a glycerol and a cardiolipin.

## References
PMID 8041620, PMID 9278503, PMID 16738553, PMID 10074094, PMID 6251087, PMID 6997313, PMID 1557036, PMID 2995358, PMID 2002065, PMID 9205837, PMID 3042771, PMID 7610040, PMID 3003065, PMID 8195097, PMID 9097040, PMID 2846511, PMID 8940025

Pathway: Cardiolipin Biosynthesis CL(10:0(3-OH)/15:0/10:0(3-OH)/15:0) (SMP0668965)